A KEGG organism pathway
Organism: Mycoplasmopsis pulmonis (Prokaryotes > Bacteria > Mycoplasmatota > Mycoplasmopsis)
The steps and any description are KEGG's general ones. This genome's genes are matched to them by orthology.

## Reaction sequence 1
1. alpha-D-Glucose <=> alpha-D-Glucose 6-phosphate. ATP + alpha-D-Glucose <=> ADP + alpha-D-Glucose 6-phosphate (R01786, EC 2.7.1.2). Catalysed by glucokinase: MYPU_2280.
2. alpha-D-Glucose 6-phosphate <=> D-Fructose 6-phosphate (R13199, EC 5.3.1.9). Catalysed by glucose-6-phosphate isomerase: MYPU_1310.
3. D-Fructose 6-phosphate <=> D-Fructose 1,6-bisphosphate. ATP + D-Fructose 6-phosphate <=> ADP + D-Fructose 1,6-bisphosphate (R00756, EC 2.7.1.11). Catalysed by 6-phosphofructokinase 1: MYPU_6010.
4. D-Fructose 1,6-bisphosphate <=> Glycerone phosphate + D-Glyceraldehyde 3-phosphate (R01068, EC 4.1.2.13). Catalysed by fructose-bisphosphate aldolase, class II: MYPU_1100, MYPU_3600.
5. Glycerone phosphate <=> D-Glyceraldehyde 3-phosphate. D-Glyceraldehyde 3-phosphate <=> Glycerone phosphate (R01015, EC 5.3.1.1). Catalysed by triosephosphate isomerase (TIM): MYPU_4580.
6. D-Glyceraldehyde 3-phosphate <=> 3-Phospho-D-glyceroyl phosphate. D-Glyceraldehyde 3-phosphate + Orthophosphate + NAD+ <=> 3-Phospho-D-glyceroyl phosphate + NADH + H+ (R01061, EC 1.2.1.12). Catalysed by glyceraldehyde 3-phosphate dehydrogenase (phosphorylating): MYPU_0460.
7. 3-Phospho-D-glyceroyl phosphate <=> 3-Phospho-D-glycerate. ATP + 3-Phospho-D-glycerate <=> ADP + 3-Phospho-D-glyceroyl phosphate (R01512, EC 2.7.2.3). Catalysed by phosphoglycerate kinase: MYPU_2460.
8. 3-Phospho-D-glycerate <=> 2-Phospho-D-glycerate. 2-Phospho-D-glycerate <=> 3-Phospho-D-glycerate (R01518, EC 5.4.2.12). Catalysed by 2,3-bisphosphoglycerate-independent phosphoglycerate mutase: MYPU_4590.
9. 2-Phospho-D-glycerate <=> Phosphoenolpyruvate. 2-Phospho-D-glycerate <=> Phosphoenolpyruvate + H2O (R00658, EC 4.2.1.11). Catalysed by enolase 1/2/3: MYPU_5180.
10. Phosphoenolpyruvate <=> Pyruvate. ATP + Pyruvate <=> ADP + Phosphoenolpyruvate (R00200, EC 2.7.1.40). Catalysed by pyruvate kinase: MYPU_2400.

## Reaction sequence 2
1. Acetyl-CoA <=> Acetyl phosphate. Acetyl-CoA + Orthophosphate <=> CoA + Acetyl phosphate (R00230, EC 2.3.1.8). Catalysed by phosphate acetyltransferase: MYPU_2370.
2. Acetyl phosphate <=> Acetate. ATP + Acetate <=> ADP + Acetyl phosphate (R00315, EC 2.7.2.1). Catalysed by acetate kinase: MYPU_2380.

## Reaction sequence 3 (genes listed for only part of it)
1. CO2 + D-Ribulose 1,5-bisphosphate <=> 3-Phospho-D-glycerate. Reaction R00024. No gene is listed for this step.
2. 3-Phospho-D-glycerate <=> 3-Phospho-D-glyceroyl phosphate. Reaction R01512 (MYPU_2460), as in step 7 of reaction sequence 1.
3. 3-Phospho-D-glyceroyl phosphate <=> D-Glyceraldehyde 3-phosphate. Reaction R01061 (MYPU_0460), as in step 6 of reaction sequence 1.
4. D-Glyceraldehyde 3-phosphate <=> Glycerone phosphate. Reaction R01015 (MYPU_4580), as in step 5 of reaction sequence 1.
5. D-Glyceraldehyde 3-phosphate + Glycerone phosphate <=> D-Fructose 1,6-bisphosphate. Reaction R01068 (MYPU_1100, MYPU_3600), as in step 4 of reaction sequence 1.
6. D-Fructose 1,6-bisphosphate <=> D-Fructose 6-phosphate. Reaction R00762. No gene is listed for this step.
7. D-Fructose 6-phosphate + D-Glyceraldehyde 3-phosphate <=> D-Erythrose 4-phosphate + D-Xylulose 5-phosphate (R01067, EC 2.2.1.1). Catalysed by transketolase: MYPU_5110.
8. D-Erythrose 4-phosphate + Glycerone phosphate <=> Sedoheptulose 1,7-bisphosphate. Sedoheptulose 1,7-bisphosphate <=> Glycerone phosphate + D-Erythrose 4-phosphate (R01829, EC 4.1.2.13). Catalysed by fructose-bisphosphate aldolase, class II: MYPU_1100, MYPU_3600.
9. From the product of step 7: D-Erythrose 4-phosphate + D-Fructose 6-phosphate <=> Sedoheptulose 7-phosphate + D-Glyceraldehyde 3-phosphate. Reaction R08575. No gene is listed for this step.
10. From the product of step 8: Sedoheptulose 1,7-bisphosphate <=> Sedoheptulose 7-phosphate. Reaction R01845. No gene is listed for this step.
11. Sedoheptulose 7-phosphate + D-Glyceraldehyde 3-phosphate <=> D-Ribose 5-phosphate + D-Xylulose 5-phosphate (R01641, EC 2.2.1.1). Catalysed by transketolase: MYPU_5110.
12. D-Ribose 5-phosphate <=> D-Ribulose 5-phosphate (R01056, EC 5.3.1.6). Catalysed by ribose 5-phosphate isomerase B: MYPU_6120.
13. From the product of step 11: D-Xylulose 5-phosphate <=> D-Ribulose 5-phosphate. D-Ribulose 5-phosphate <=> D-Xylulose 5-phosphate (R01529, EC 5.1.3.1). Catalysed by ribulose-phosphate 3-epimerase: MYPU_6830.
14. D-Ribulose 5-phosphate <=> D-Ribulose 1,5-bisphosphate. Reaction R01523. No gene is listed for this step.

## Reaction sequence 4 (genes listed for only part of it)
1. ADP <=> dADP. dADP + Thioredoxin disulfide + H2O <=> Thioredoxin + ADP (R02017, EC 1.17.4.1). Catalysed by ribonucleoside-diphosphate reductase alpha chain: MYPU_5410; ribonucleoside-diphosphate reductase beta chain: MYPU_5390.
2. dADP <=> dATP. Reaction R01137. No gene is listed for this step.
3. New starting compound: GDP <=> dGDP. dGDP + Thioredoxin disulfide + H2O <=> GDP + Thioredoxin (R02019, EC 1.17.4.1). Catalysed by ribonucleoside-diphosphate reductase alpha chain: MYPU_5410; ribonucleoside-diphosphate reductase beta chain: MYPU_5390.
4. dGDP <=> dGTP. Reaction R01857. No gene is listed for this step.
5. New starting compound: CDP <=> dCDP. dCDP + Thioredoxin disulfide + H2O <=> Thioredoxin + CDP (R02024, EC 1.17.4.1). Catalysed by ribonucleoside-diphosphate reductase alpha chain: MYPU_5410; ribonucleoside-diphosphate reductase beta chain: MYPU_5390.
6. dCDP <=> dCTP. Reaction R02326. No gene is listed for this step.
7. New starting compound: UDP <=> dUDP. dUDP + Thioredoxin disulfide + H2O <=> Thioredoxin + UDP (R02018, EC 1.17.4.1). Catalysed by ribonucleoside-diphosphate reductase alpha chain: MYPU_5410; ribonucleoside-diphosphate reductase beta chain: MYPU_5390.
8. dUDP <=> dUTP. Reaction R02331. No gene is listed for this step.

## Reaction sequence 5 (genes listed for only part of it)
1. Ascorbate <=> L-Ascorbate 6-phosphate. Protein N(pi)-phospho-L-histidine + Ascorbate <=> Protein histidine + L-Ascorbate 6-phosphate (R07671, EC 2.7.1.194). Catalysed by ascorbate PTS system EIIA or EIIAB component: MYPU_5960; ascorbate PTS system EIIB component: MYPU_1980, MYPU_5950; ascorbate PTS system EIIC component: MYPU_1980, MYPU_5940.
2. L-Ascorbate 6-phosphate <=> 3-Dehydro-L-gulonate 6-phosphate. Reaction R07677. No gene is listed for this step.
3. 3-Dehydro-L-gulonate 6-phosphate <=> L-Xylulose 5-phosphate. 3-Dehydro-L-gulonate 6-phosphate + H+ <=> L-Xylulose 5-phosphate + CO2 (R07125, EC 4.1.1.85). Catalysed by 3-dehydro-L-gulonate-6-phosphate decarboxylase: MYPU_5970.
4. L-Xylulose 5-phosphate <=> L-Ribulose 5-phosphate. L-Ribulose 5-phosphate <=> L-Xylulose 5-phosphate (R03244, EC 5.1.3.22). Catalysed by L-ribulose-5-phosphate 3-epimerase: MYPU_5980.
5. L-Ribulose 5-phosphate <=> D-Xylulose 5-phosphate (R05850, EC 5.1.3.4). Catalysed by L-ribulose-5-phosphate 4-epimerase: MYPU_5990.

## Reaction sequence 6 (genes listed for only part of it)
1. UMP <=> UDP. ATP + UMP <=> ADP + UDP (R00158, EC 2.7.4.22). Catalysed by uridylate kinase: MYPU_2200.
2. UDP <=> UTP. Reaction R00156. No gene is listed for this step.
3. UTP <=> CTP. ATP + UTP + Ammonia <=> ADP + Orthophosphate + CTP (R00571, EC 6.3.4.2). Catalysed by CTP synthase: MYPU_6660. Alternatively: ATP + UTP + L-Glutamine + H2O <=> ADP + Orthophosphate + CTP + L-Glutamate (R00573, EC 6.3.4.2). Catalysed by CTP synthase: MYPU_6660.
4. CTP <=> CDP. Reaction R00570. No gene is listed for this step.

## Reaction sequence 7 (genes listed for only part of it)
1. Tetrahydrofolate <=> 5,10-Methylenetetrahydrofolate. 5,10-Methylenetetrahydrofolate + Glycine + H2O <=> Tetrahydrofolate + L-Serine (R00945, EC 2.1.2.1). Catalysed by glycine hydroxymethyltransferase: MYPU_3390.
2. 5,10-Methylenetetrahydrofolate <=> 5,10-Methenyltetrahydrofolate. 5,10-Methylenetetrahydrofolate + NADP+ <=> 5,10-Methenyltetrahydrofolate + NADPH (R01220, EC 1.5.1.5). Catalysed by methylenetetrahydrofolate dehydrogenase (NADP+) / methenyltetrahydrofolate cyclohydrolase: MYPU_2580.
3. 5,10-Methenyltetrahydrofolate <=> 10-Formyltetrahydrofolate. 5,10-Methenyltetrahydrofolate + H2O <=> 10-Formyltetrahydrofolate + H+ (R01655, EC 3.5.4.9). Catalysed by methylenetetrahydrofolate dehydrogenase (NADP+) / methenyltetrahydrofolate cyclohydrolase: MYPU_2580.
4. 10-Formyltetrahydrofolate <=> Tetrahydrofolate. Reaction R00943. No gene is listed for this step.

## Reaction sequence 8 (genes listed for only part of it)
1. Pantothenate <=> D-4'-Phosphopantothenate. ATP + Pantothenate <=> ADP + D-4'-Phosphopantothenate (R03018, EC 2.7.1.33). Catalysed by type III pantothenate kinase: MYPU_4730.
2. D-4'-Phosphopantothenate <=> (R)-4'-Phosphopantothenoyl-L-cysteine. Reaction R04230 or R04231. No gene is listed for this step.
3. (R)-4'-Phosphopantothenoyl-L-cysteine <=> Pantetheine 4'-phosphate. Reaction R03269. No gene is listed for this step.
4. Pantetheine 4'-phosphate <=> Dephospho-CoA. ATP + Pantetheine 4'-phosphate <=> Diphosphate + Dephospho-CoA (R03035, EC 2.7.7.3). Catalysed by pantetheine-phosphate adenylyltransferase: MYPU_0970.
5. Dephospho-CoA <=> CoA. ATP + Dephospho-CoA <=> ADP + CoA (R00130, EC 2.7.1.24). Catalysed by dephospho-CoA kinase: MYPU_7210.

## Reaction sequence 9 (genes listed for only part of it)
1. UDP <=> dUDP. Reaction R02018 (MYPU_5410, MYPU_5390), as in step 7 of reaction sequence 4.
2. dUDP <=> dUTP. Reaction R02331. No gene is listed for this step.
3. dUTP <=> dUMP. Reaction R02100. No gene is listed for this step.
4. dUMP <=> dTMP. dUMP + 5,10-Methylenetetrahydrofolate <=> Dihydrofolate + dTMP (R02101, EC 2.1.1.45). Catalysed by thymidylate synthase: MYPU_5380.
5. dTMP <=> dTDP. ATP + dTMP <=> ADP + dTDP (R02094, EC 2.7.4.9). Catalysed by dTMP kinase: MYPU_0520.
6. dTDP <=> dTTP. Reaction R02093. No gene is listed for this step.

## Reaction sequence 10 (genes listed for only part of it)
1. L-Methionine <=> S-Adenosyl-L-methionine. Orthophosphate + Diphosphate + S-Adenosyl-L-methionine <=> ATP + L-Methionine + H2O (R00177, EC 2.5.1.6). Catalysed by S-adenosylmethionine synthetase: MYPU_7020.
2. S-Adenosyl-L-methionine <=> S-Adenosyl-L-homocysteine. S-Adenosyl-L-methionine + DNA cytosine <=> S-Adenosyl-L-homocysteine + 5-Methylcytosine in DNA (R04858, EC 2.1.1.37). Catalysed by DNA (cytosine-5)-methyltransferase 1: MYPU_0430, MYPU_1860.
3. S-Adenosyl-L-homocysteine <=> L-Homocysteine. Reaction R00192. No gene is listed for this step.
4. L-Serine + L-Homocysteine <=> L-Cystathionine. Reaction R01290. No gene is listed for this step.

## Further reactions
* Dihydrofolate <=> Tetrahydrofolate. Tetrahydrofolate + NAD+ <=> Dihydrofolate + NADH + H+ (R00936, EC 1.5.1.3). Catalysed by dihydrofolate reductase: MYPU_5370.
* Dihydrofolate <=> Tetrahydrofolate. Tetrahydrofolate + NADP+ <=> Dihydrofolate + NADPH + H+ (R00939, EC 1.5.1.3). Catalysed by dihydrofolate reductase: MYPU_5370.
* 5'-Methylthioadenosine <=> 5-Methylthio-D-ribose. 5'-Methylthioadenosine + H2O <=> Adenine + 5-Methylthio-D-ribose (R01401, EC 3.2.2.9). Catalysed by adenosylhomocysteine nucleosidase: MYPU_3360.
* alpha-D-Glucose 6-phosphate <=> beta-D-Glucose 6-phosphate (R02739, EC 5.3.1.9). Catalysed by glucose-6-phosphate isomerase: MYPU_1310.
* L-Glutamate <=> L-Glutamyl-tRNA(Glu). tRNA(Glu) + L-Glutamate + ATP <=> L-Glutamyl-tRNA(Glu) + Diphosphate + AMP (R05578, EC 6.1.1.17). Catalysed by glutamyl-tRNA synthetase: MYPU_6810, MYPU_6820.
* Glycine <=> Ammonia. Glycine + Tetrahydrofolate + NAD+ <=> 5,10-Methylenetetrahydrofolate + Ammonia + CO2 + NADH + H+ (R01221, EC 1.4.1.27). Catalysed by dihydrolipoyl dehydrogenase: MYPU_0210, MYPU_7610.
* Guanosine <=> alpha-D-Ribose 1-phosphate. Guanosine + Orthophosphate <=> Guanine + alpha-D-Ribose 1-phosphate (R02147, EC 2.4.2.1). Catalysed by purine-nucleoside phosphorylase: MYPU_6450.
* 5-Amino-6-(5'-phospho-D-ribitylamino)uracil <=> 5-Amino-6-(1-D-ribitylamino)uracil. 5-Amino-6-(5'-phospho-D-ribitylamino)uracil + H2O <=> 5-Amino-6-(1-D-ribitylamino)uracil + Orthophosphate (R07280, EC 3.1.3.104). Catalysed by 5-amino-6-(5-phospho-D-ribitylamino)uracil phosphatase: MYPU_3010.
* Riboflavin <=> FMN. ATP + Riboflavin <=> ADP + FMN (R00549, EC 2.7.1.26). Catalysed by riboflavin kinase / FMN adenylyltransferase: MYPU_5480.
* FMN <=> FAD. ATP + FMN <=> Diphosphate + FAD (R00161, EC 2.7.7.2). Catalysed by riboflavin kinase / FMN adenylyltransferase: MYPU_5480.
* Adenylyl-[sulfur-carrier protein] <=> Thiocarboxy-[sulfur-carrier protein]. [Enzyme]-S-sulfanylcysteine + Adenylyl-[sulfur-carrier protein] + Reduced acceptor <=> AMP + Thiocarboxy-[sulfur-carrier protein] + [Enzyme]-cysteine + Acceptor (R07461, EC 2.8.1.4). Catalysed by tRNA uracil 4-sulfurtransferase: MYPU_7180.
* Nicotinate D-ribonucleotide <=> Deamino-NAD+. ATP + Nicotinate D-ribonucleotide <=> Diphosphate + Deamino-NAD+ (R03005, EC 2.7.7.18). Catalysed by nicotinate-nucleotide adenylyltransferase: MYPU_3350.
* Deamino-NAD+ <=> NAD+. ATP + Deamino-NAD+ + Ammonia <=> AMP + Diphosphate + NAD+ (R00189, EC 6.3.1.5). Catalysed by NAD+ synthase: MYPU_6230.
* Enzyme N6-(dihydrolipoyl)lysine <=> Enzyme N6-(lipoyl)lysine. Enzyme N6-(dihydrolipoyl)lysine + NAD+ <=> Enzyme N6-(lipoyl)lysine + NADH + H+ (R07618, EC 1.8.1.4). Catalysed by dihydrolipoyl dehydrogenase: MYPU_0210, MYPU_7610.
* D-Fructose 6-phosphate <=> D-Mannose 6-phosphate. D-Mannose 6-phosphate <=> D-Fructose 6-phosphate (R00772, EC 5.3.1.8). Catalysed by mannose-6-phosphate isomerase: MYPU_7250.
* Anthraniloyl-CoA <=> 2-Methylquinolin-4-ol. Anthraniloyl-CoA + 2 Malonyl-CoA <=> 2-Methylquinolin-4-ol + 3 CO2 + 3 CoA (R12049, EC 2.3.1.-). Catalysed by acyl carrier protein: MYPU_3580.
* Inosine <=> Hypoxanthine. Inosine + Orthophosphate <=> Hypoxanthine + alpha-D-Ribose 1-phosphate (R01863, EC 2.4.2.1). Catalysed by purine-nucleoside phosphorylase: MYPU_6450.
* Thiamin monophosphate <=> Thiamine. Thiamin monophosphate + H2O <=> Thiamine + Orthophosphate (R02135, EC 3.1.3.100). Catalysed by ribosome biogenesis GTPase / thiamine phosphate phosphatase: MYPU_6840.
* S-Adenosyl-L-homocysteine <=> S-Ribosyl-L-homocysteine. S-Adenosyl-L-homocysteine + H2O <=> S-Ribosyl-L-homocysteine + Adenine (R00194, EC 3.2.2.9). Catalysed by adenosylhomocysteine nucleosidase: MYPU_3360.
* AMP <=> ADP. ATP + AMP <=> 2 ADP (R00127, EC 2.7.4.3). Catalysed by adenylate kinase: MYPU_5670.
* GMP <=> GDP. ATP + GMP <=> ADP + GDP (R00332, EC 2.7.4.8). Catalysed by guanylate kinase: MYPU_6870.
* Dihydrolipoylprotein <=> Lipoylprotein. Dihydrolipoylprotein + NAD+ <=> Lipoylprotein + NADH + H+ (R03815, EC 1.8.1.4). Catalysed by dihydrolipoyl dehydrogenase: MYPU_0210, MYPU_7610.
* 1-Acyl-sn-glycerol 3-phosphate <=> Phosphatidate. Phosphatidate + CoA <=> 1-Acyl-sn-glycerol 3-phosphate + Acyl-CoA (R02241, EC 2.3.1.51). Catalysed by 1-acyl-sn-glycerol-3-phosphate acyltransferase: MYPU_1140.
* Phosphatidate <=> CDP-diacylglycerol. CTP + Phosphatidate <=> Diphosphate + CDP-diacylglycerol (R01799, EC 2.7.7.41). Catalysed by phosphatidate cytidylyltransferase: MYPU_4740.
* Starch <=> D-Glucose 1-phosphate. Starch + Orthophosphate <=> Amylose + D-Glucose 1-phosphate (R02111, EC 2.4.1.1). Catalysed by pullulanase: MYPU_6440.
* D-Ribose 5-phosphate <=> 5-Phospho-alpha-D-ribose 1-diphosphate. ATP + D-Ribose 5-phosphate <=> AMP + 5-Phospho-alpha-D-ribose 1-diphosphate (R01049, EC 2.7.6.1). Catalysed by ribose-phosphate pyrophosphokinase: MYPU_1270.
* 2-Oxoadipate <=> Glutaryl-CoA. 2-Oxoadipate + CoA + NAD+ <=> Glutaryl-CoA + CO2 + NADH + H+ (R01933, EC 1.2.1.-). Catalysed by dihydrolipoyl dehydrogenase: MYPU_0210, MYPU_7610.
* Octanoic acid <=> [Lipoyl-carrier protein E2]-N6-octanoyl-L-lysine. ATP + Octanoic acid + Lipoyl-carrier protein E2 <=> [Lipoyl-carrier protein E2]-N6-octanoyl-L-lysine + AMP + Diphosphate (R12429, EC 6.3.1.20). Catalysed by lipoate---protein ligase: MYPU_0320, MYPU_4430.
* CoA <=> Acyl-carrier protein. CoA + Apo-[acyl-carrier protein] <=> Adenosine 3',5'-bisphosphate + Acyl-carrier protein (R01625, EC 2.7.8.7). Catalysed by holo-[acyl-carrier protein] synthase: MYPU_1130.
* Propanoyl-CoA <=> Propanoyl phosphate. Propanoyl-CoA + Orthophosphate <=> Propanoyl phosphate + CoA (R00921, EC 2.3.1.8). Catalysed by phosphate acetyltransferase: MYPU_2370.
* Pyruvate <=> Acetyl-CoA. Pyruvate + CoA + NAD+ <=> Acetyl-CoA + CO2 + NADH + H+ (R00209, EC 1.2.1.104). Catalysed by pyruvate dehydrogenase E1 component subunit alpha: MYPU_7640; pyruvate dehydrogenase E1 component subunit beta: MYPU_7630; dihydrolipoyl dehydrogenase: MYPU_0210, MYPU_7610; pyruvate dehydrogenase E2 component (dihydrolipoyllysine-residue acetyltransferase): MYPU_7620.
* Pyruvate <=> (S)-Lactate. (S)-Lactate + NAD+ <=> Pyruvate + NADH + H+ (R00703, EC 1.1.1.27). Catalysed by L-lactate dehydrogenase: MYPU_7590.
* Phosphoenolpyruvate <=> Pyruvate. Nucleoside triphosphate + Pyruvate <=> NDP + Phosphoenolpyruvate (R02320, EC 2.7.1.40). Catalysed by pyruvate kinase: MYPU_2400.
* 2-Oxoglutarate <=> Succinyl-CoA. 2-Oxoglutarate + CoA + NAD+ <=> Succinyl-CoA + CO2 + NADH + H+ (R08549, EC 1.2.1.105). Catalysed by dihydrolipoyl dehydrogenase: MYPU_0210, MYPU_7610.
* GDP <=> GTP. GTP + Pyruvate <=> GDP + Phosphoenolpyruvate (R00430, EC 2.7.1.40). Catalysed by pyruvate kinase: MYPU_2400.
* Guanine <=> GMP. GMP + Diphosphate <=> Guanine + 5-Phospho-alpha-D-ribose 1-diphosphate (R01229, EC 2.4.2.8). Catalysed by hypoxanthine phosphoribosyltransferase: MYPU_5510.
* Xanthine <=> Xanthosine 5'-phosphate. Xanthosine 5'-phosphate + Diphosphate <=> Xanthine + 5-Phospho-alpha-D-ribose 1-diphosphate (R02142, EC 2.4.2.8). Catalysed by hypoxanthine phosphoribosyltransferase: MYPU_5510.
* Xanthosine <=> Xanthine. Xanthosine + Orthophosphate <=> Xanthine + alpha-D-Ribose 1-phosphate (R02297, EC 2.4.2.1). Catalysed by purine-nucleoside phosphorylase: MYPU_6450.
* Deoxyguanosine <=> Guanine. Deoxyguanosine + Orthophosphate <=> Guanine + 2-Deoxy-D-ribose 1-phosphate (R01969, EC 2.4.2.1). Catalysed by purine-nucleoside phosphorylase: MYPU_6450.
* Dihydrofolate <=> Folate. Dihydrofolate + NAD+ <=> Folate + NADH + H+ (R02235, EC 1.5.1.3). Catalysed by dihydrofolate reductase: MYPU_5370.
* Folate <=> Tetrahydrofolate. Tetrahydrofolate + 2 NAD+ <=> Folate + 2 NADH + 2 H+ (R00937, EC 1.5.1.3). Catalysed by dihydrofolate reductase: MYPU_5370.
* Tetrahydrofolate <=> 10-Formyltetrahydrofolate. L-Methionyl-tRNA + 10-Formyltetrahydrofolate <=> Tetrahydrofolate + N-Formylmethionyl-tRNA (R03940, EC 2.1.2.9). Catalysed by methionyl-tRNA formyltransferase: MYPU_0450.
* Folate <=> Tetrahydrofolate. Tetrahydrofolate + 2 NADP+ <=> Folate + 2 NADPH + 2 H+ (R00940, EC 1.5.1.3). Catalysed by dihydrofolate reductase: MYPU_5370.
* Dihydrofolate <=> Folate. Dihydrofolate + NADP+ <=> Folate + NADPH + H+ (R02236, EC 1.5.1.3). Catalysed by dihydrofolate reductase: MYPU_5370.
* Adenosine <=> Adenine. Adenosine + Orthophosphate <=> Adenine + alpha-D-Ribose 1-phosphate (R01561, EC 2.4.2.1). Catalysed by purine-nucleoside phosphorylase: MYPU_6450.
* AMP <=> Adenine. AMP + Diphosphate <=> Adenine + 5-Phospho-alpha-D-ribose 1-diphosphate (R00190, EC 2.4.2.7). Catalysed by adenine phosphoribosyltransferase: MYPU_3220.
* dATP <=> dADP. dATP + Pyruvate <=> dADP + Phosphoenolpyruvate (R01138, EC 2.7.1.40). Catalysed by pyruvate kinase: MYPU_2400.
* dADP <=> dAMP. ATP + dAMP <=> ADP + dADP (R01547, EC 2.7.4.3). Catalysed by adenylate kinase: MYPU_5670.
* Deoxyadenosine <=> Adenine. Deoxyadenosine + Orthophosphate <=> Adenine + 2-Deoxy-D-ribose 1-phosphate (R02557, EC 2.4.2.1). Catalysed by purine-nucleoside phosphorylase: MYPU_6450.
* 1-(5'-Phosphoribosyl)-5-amino-4-imidazolecarboxamide <=> 5-Amino-4-imidazolecarboxyamide. 1-(5'-Phosphoribosyl)-5-amino-4-imidazolecarboxamide + Diphosphate <=> 5-Amino-4-imidazolecarboxyamide + 5-Phospho-alpha-D-ribose 1-diphosphate (R04378, EC 2.4.2.7). Catalysed by adenine phosphoribosyltransferase: MYPU_3220.
* Hypoxanthine <=> Deoxyinosine. Deoxyinosine + Orthophosphate <=> Hypoxanthine + 2-Deoxy-D-ribose 1-phosphate (R02748, EC 2.4.2.1). Catalysed by purine-nucleoside phosphorylase: MYPU_6450.
* IMP <=> Hypoxanthine. IMP + Diphosphate <=> Hypoxanthine + 5-Phospho-alpha-D-ribose 1-diphosphate (R01132, EC 2.4.2.8). Catalysed by hypoxanthine phosphoribosyltransferase: MYPU_5510.
* D-Fructose 1-phosphate <=> Glycerone phosphate. D-Fructose 1-phosphate <=> Glycerone phosphate + D-Glyceraldehyde (R02568, EC 4.1.2.13). Catalysed by fructose-bisphosphate aldolase, class II: MYPU_1100, MYPU_3600.
* D-Fructose <=> D-Fructose 1-phosphate. Protein N(pi)-phospho-L-histidine + D-Fructose <=> Protein histidine + D-Fructose 1-phosphate (R03232, EC 2.7.1.202). Catalysed by fructose PTS system EIIBC or EIIC component: MYPU_1290.
* beta-D-Glucose <=> beta-D-Glucose 6-phosphate. ATP + beta-D-Glucose <=> ADP + beta-D-Glucose 6-phosphate (R01600, EC 2.7.1.2). Catalysed by glucokinase: MYPU_2280.
* alpha-D-Glucose <=> Dextrin. Dextrin + H2O <=> D-Glucose + Dextrin (R01791, EC 3.2.1.10). Catalysed by oligo-1,6-glucosidase: MYPU_1030, MYPU_6330.
* alpha-D-Glucose 6-phosphate <=> alpha-D-Glucose. Protein N(pi)-phospho-L-histidine + D-Glucose <=> Protein histidine + alpha-D-Glucose 6-phosphate (R02738, EC 2.7.1.199). Catalysed by glucose PTS system EIICB or EIICBA component: MYPU_3640; glucose PTS system EIICBA or EIICB component: MYPU_0170.
* Cytidine <=> Uridine. Cytidine + H2O <=> Uridine + Ammonia (R01878, EC 3.5.4.5). Catalysed by cytidine deaminase: MYPU_3790.
* CDP <=> CMP. ATP + CMP <=> ADP + CDP (R00512, EC 2.7.4.25). Catalysed by CMP/dCMP kinase: MYPU_0890.
* dUDP <=> dUMP. ATP + dUMP <=> ADP + dUDP (R02098, EC 2.7.4.9). Catalysed by dTMP kinase: MYPU_0520.
* dUMP <=> dCMP. dCMP + H2O <=> dUMP + Ammonia (R01663, EC 3.5.4.12). Catalysed by dCMP deaminase: MYPU_2780.
* L-Serine <=> 5,10-Methylenetetrahydromethanopterin. L-Serine + 5,6,7,8-Tetrahydromethanopterin <=> 5,10-Methylenetetrahydromethanopterin + Glycine + H2O (R09099, EC 2.1.2.1). Catalysed by glycine hydroxymethyltransferase: MYPU_3390.
* alpha-D-Ribose 1-phosphate <=> D-Ribose 5-phosphate (R01057, EC 5.4.2.7). Catalysed by phosphopentomutase: MYPU_2770.
* UMP <=> Uracil. UMP + Diphosphate <=> Uracil + 5-Phospho-alpha-D-ribose 1-diphosphate (R00966, EC 2.4.2.9). Catalysed by uracil phosphoribosyltransferase: MYPU_3150.
* Thiamin diphosphate <=> Thiamin monophosphate. Thiamin diphosphate + H2O <=> Thiamin monophosphate + Orthophosphate (R00615, EC 3.6.1.-). Catalysed by ribosome biogenesis GTPase / thiamine phosphate phosphatase: MYPU_6840.
* Thiamin diphosphate <=> Thiamin triphosphate. Thiamin diphosphate + ADP <=> Thiamin triphosphate + AMP (R11319, EC 2.7.4.3). Catalysed by adenylate kinase: MYPU_5670.
* Sucrose <=> D-Glucose + D-Fructose. Sucrose + H2O <=> D-Fructose + D-Glucose (R00801, EC 3.2.1.10). Catalysed by oligo-1,6-glucosidase: MYPU_1030, MYPU_6330.
* Nicotinate D-ribonucleotide <=> Nicotinate. Nicotinate D-ribonucleotide + Diphosphate + ADP + Orthophosphate <=> Nicotinate + 5-Phospho-alpha-D-ribose 1-diphosphate + ATP + H2O + H+ (R01724, EC 6.3.4.21). Catalysed by nicotinate phosphoribosyltransferase: MYPU_4830.
* Nicotinate D-ribonucleoside <=> Nicotinate. Nicotinate D-ribonucleoside + Orthophosphate <=> Nicotinate + alpha-D-Ribose 1-phosphate + H+ (R02295, EC 2.4.2.1). Catalysed by purine-nucleoside phosphorylase: MYPU_6450.
* dGDP <=> dGTP. dGTP + Pyruvate <=> dGDP + Phosphoenolpyruvate (R01858, EC 2.7.1.40). Catalysed by pyruvate kinase: MYPU_2400.
* dGDP <=> dGMP. ATP + dGMP <=> ADP + dGDP (R02090, EC 2.7.4.8). Catalysed by guanylate kinase: MYPU_6870.
* dCDP <=> dCMP. ATP + dCMP <=> ADP + dCDP (R01665, EC 2.7.4.25). Catalysed by CMP/dCMP kinase: MYPU_0890.
* Thymine <=> Thymidine. Thymidine + Orthophosphate <=> Thymine + 2-Deoxy-D-ribose 1-phosphate (R01570, EC 2.4.2.4). Catalysed by thymidine phosphorylase: MYPU_6460.
* Thymidine <=> dTMP. ATP + Thymidine <=> ADP + dTMP (R01567, EC 2.7.1.21). Catalysed by thymidine kinase: MYPU_1450.
* Starch <=> Dextrin. Starch <=> Dextrin + Maltose (R02112, EC 3.2.1.1). Catalysed by alpha-amylase: MYPU_6320.
* Maltodextrin <=> Maltose. Maltodextrin + H2O <=> Maltose (R11262, EC 3.2.1.1). Catalysed by alpha-amylase: MYPU_6320.
* Tetrahydrobiopterin <=> 7,8-Dihydrobiopterin. Tetrahydrobiopterin + NADP+ <=> 7,8-Dihydrobiopterin + NADPH + H+ (R11765, EC 1.5.1.3). Catalysed by dihydrofolate reductase: MYPU_5370.
* Propanoate <=> Propanoyl phosphate. ATP + Propanoate <=> ADP + Propanoyl phosphate (R01353, EC 2.7.2.1). Catalysed by acetate kinase: MYPU_2380.
* D-Tagatose 6-phosphate <=> D-Tagatose 1,6-bisphosphate. D-Tagatose 6-phosphate + ATP <=> D-Tagatose 1,6-bisphosphate + ADP (R03236, EC 2.7.1.11). Catalysed by 6-phosphofructokinase 1: MYPU_6010.
* D-Tagatose 6-phosphate <=> D-Tagatose 1,6-bisphosphate. CTP + D-Tagatose 6-phosphate <=> CDP + D-Tagatose 1,6-bisphosphate (R03237, EC 2.7.1.11). Catalysed by 6-phosphofructokinase 1: MYPU_6010.
* D-Tagatose 6-phosphate <=> D-Tagatose 1,6-bisphosphate. UTP + D-Tagatose 6-phosphate <=> UDP + D-Tagatose 1,6-bisphosphate (R03238, EC 2.7.1.11). Catalysed by 6-phosphofructokinase 1: MYPU_6010.
* D-Tagatose 6-phosphate <=> D-Tagatose 1,6-bisphosphate. ITP + D-Tagatose 6-phosphate <=> IDP + D-Tagatose 1,6-bisphosphate (R03239, EC 2.7.1.11). Catalysed by 6-phosphofructokinase 1: MYPU_6010.
* 3'-Phosphoadenylyl sulfate <=> Adenylyl sulfate. 3'-Phosphoadenylyl sulfate + H2O <=> Adenylyl sulfate + Orthophosphate (R00508, EC 3.1.3.7). Catalysed by bifunctional oligoribonuclease and PAP phosphatase NrnA: MYPU_0220, MYPU_6920.
* sn-Glycerol 3-phosphate <=> Glycerone phosphate. sn-Glycerol 3-phosphate + NAD+ <=> Glycerone phosphate + NADH + H+ (R00842, EC 1.1.1.94). Catalysed by glycerol-3-phosphate dehydrogenase (NAD(P)+): MYPU_1240.
* sn-Glycerol 3-phosphate <=> Glycerone phosphate. sn-Glycerol 3-phosphate + NADP+ <=> Glycerone phosphate + NADPH + H+ (R00844, EC 1.1.1.94). Catalysed by glycerol-3-phosphate dehydrogenase (NAD(P)+): MYPU_1240.
* sn-Glycerol 3-phosphate <=> Glycerol. ATP + Glycerol <=> ADP + sn-Glycerol 3-phosphate (R00847, EC 2.7.1.30). Catalysed by glycerol kinase: MYPU_2210.
* sn-Glycerol 3-phosphate <=> Glycerone phosphate. sn-Glycerol 3-phosphate + FAD <=> Glycerone phosphate + FADH2 (R00848, EC 1.1.5.3). Catalysed by glycerol-3-phosphate dehydrogenase: MYPU_2640.
* sn-Glycerol 3-phosphate <=> 1-Acyl-sn-glycerol 3-phosphate. Acyl phosphate + sn-Glycerol 3-phosphate <=> 1-Acyl-sn-glycerol 3-phosphate + Orthophosphate (R12241, EC 2.3.1.275). Catalysed by acyl phosphate:glycerol-3-phosphate acyltransferase: MYPU_2950.
* N-Acetyl-D-glucosamine 6-phosphate <=> D-Glucosamine 6-phosphate. N-Acetyl-D-glucosamine 6-phosphate + H2O <=> D-Glucosamine 6-phosphate + Acetate (R02059, EC 3.5.1.25). Catalysed by N-acetylglucosamine-6-phosphate deacetylase: MYPU_3690.
* N-Acetyl-D-glucosamine 6-phosphate <=> N-Acetyl-D-mannosamine 6-phosphate (R02087, EC 5.1.3.9). Catalysed by N-acylglucosamine-6-phosphate 2-epimerase: MYPU_3630.
* CDP-diacylglycerol <=> Phosphatidylglycerophosphate. CDP-diacylglycerol + sn-Glycerol 3-phosphate <=> CMP + Phosphatidylglycerophosphate (R01801, EC 2.7.8.5). Catalysed by CDP-diacylglycerol---glycerol-3-phosphate 3-phosphatidyltransferase: MYPU_1680.
* Cardiolipin <=> Phosphatidylglycerol. 2 Phosphatidylglycerol <=> Cardiolipin + Glycerol (R07390, EC 2.7.8.-). Catalysed by cardiolipin synthase A/B: MYPU_6650.
* D-Glucose 6-phosphate <=> D-Glucose. ATP + D-Glucose <=> ADP + D-Glucose 6-phosphate (R00299, EC 2.7.1.2). Catalysed by glucokinase: MYPU_2280.
* D-Glucose 6-phosphate <=> D-Fructose 6-phosphate (R00771, EC 5.3.1.9). Catalysed by glucose-6-phosphate isomerase: MYPU_1310.
* Cys-Gly <=> Glycine + L-Cysteine. Cys-Gly + H2O <=> L-Cysteine + Glycine (R00899, EC 3.4.11.1). Catalysed by leucyl aminopeptidase: MYPU_3750, MYPU_7260.
* R-S-Cysteinylglycine <=> S-Substituted L-cysteine. R-S-Cysteinylglycine + H2O <=> S-Substituted L-cysteine + Glycine (R04951, EC 3.4.11.1). Catalysed by leucyl aminopeptidase: MYPU_3750, MYPU_7260.
* D-Mannitol 1-phosphate <=> D-Fructose 6-phosphate. D-Mannitol 1-phosphate + NAD+ <=> D-Fructose 6-phosphate + NADH + H+ (R00758, EC 1.1.1.17). Catalysed by mannitol-1-phosphate 5-dehydrogenase: MYPU_7500.
* Nicotinamide-beta-riboside <=> Nicotinamide. Nicotinamide-beta-riboside + Orthophosphate <=> Nicotinamide + alpha-D-Ribose 1-phosphate (R02294, EC 2.4.2.1). Catalysed by purine-nucleoside phosphorylase: MYPU_6450.
* Nicotinamide D-ribonucleotide <=> NAD+. ATP + Nicotinamide D-ribonucleotide <=> Diphosphate + NAD+ (R00137, EC 2.7.7.18). Catalysed by nicotinate-nucleotide adenylyltransferase: MYPU_3350.
* Nicotinamide D-ribonucleotide <=> Nicotinate D-ribonucleotide. Nicotinamide D-ribonucleotide + H2O <=> Nicotinate D-ribonucleotide + Ammonia (R02322, EC 3.5.1.42). Catalysed by nicotinamide-nucleotide amidase: MYPU_3270.
* Deoxycytidine <=> Deoxyuridine. Deoxycytidine + H2O <=> Deoxyuridine + Ammonia (R02485, EC 3.5.4.5). Catalysed by cytidine deaminase: MYPU_3790.
* Deoxyuridine <=> dUMP. ATP + Deoxyuridine <=> ADP + dUMP (R02099, EC 2.7.1.21). Catalysed by thymidine kinase: MYPU_1450.
* Deoxyuridine <=> Uracil. Deoxyuridine + Orthophosphate <=> Uracil + 2-Deoxy-D-ribose 1-phosphate (R02484, EC 2.4.2.4, 2.4.2.1). Catalysed by thymidine phosphorylase: MYPU_6460; purine-nucleoside phosphorylase: MYPU_6450.
* Mannitol <=> D-Mannitol 1-phosphate. Protein N(pi)-phospho-L-histidine + Mannitol <=> Protein histidine + D-Mannitol 1-phosphate (R02704, EC 2.7.1.197). Catalysed by mannitol PTS system EIICBA or EIICB component: MYPU_7510.
* beta-D-Fructose 6-phosphate <=> alpha-D-Glucose 6-phosphate. alpha-D-Glucose 6-phosphate <=> beta-D-Fructose 6-phosphate (R02740, EC 5.3.1.9). Catalysed by glucose-6-phosphate isomerase: MYPU_1310.
* 2-Deoxy-D-ribose 1-phosphate <=> 2-Deoxy-D-ribose 5-phosphate (R02749, EC 5.4.2.7). Catalysed by phosphopentomutase: MYPU_2770.
* 2-Deoxy-D-ribose 5-phosphate <=> D-Glyceraldehyde 3-phosphate. 2-Deoxy-D-ribose 5-phosphate <=> D-Glyceraldehyde 3-phosphate + Acetaldehyde (R01066, EC 4.1.2.4). Catalysed by deoxyribose-phosphate aldolase: MYPU_3140.
* Pantetheine <=> Pantetheine 4'-phosphate. ATP + Pantetheine <=> ADP + Pantetheine 4'-phosphate (R02971, EC 2.7.1.33). Catalysed by type III pantothenate kinase: MYPU_4730.
* 3-Mercaptolactate <=> Mercaptopyruvate. 3-Mercaptolactate + NAD+ <=> Mercaptopyruvate + NADH + H+ (R03104, EC 1.1.1.27). Catalysed by L-lactate dehydrogenase: MYPU_7590.
* 2',3'-Cyclic AMP <=> 3'-AMP. 2',3'-Cyclic AMP + H2O <=> 3'-AMP (R03537, EC 3.1.4.16). Catalysed by 2',3'-cyclic-nucleotide 2'-phosphodiesterase: MYPU_6710.
* 2',3'-Cyclic UMP <=> 3'-UMP. 2',3'-Cyclic UMP + H2O <=> 3'-UMP (R03538, EC 3.1.4.16). Catalysed by 2',3'-cyclic-nucleotide 2'-phosphodiesterase: MYPU_6710.
* D-Allose 6-phosphate <=> D-Allulose 6-phosphate (R09030, EC 5.3.1.6). Catalysed by ribose 5-phosphate isomerase B: MYPU_6120.
* L-Selenocysteine <=> L-Alanine + Hydrogen selenide. L-Selenocysteine + Reduced acceptor <=> Hydrogen selenide + L-Alanine + Acceptor (R03599, EC 4.4.1.16). Catalysed by cysteine desulfurase / selenocysteine lyase: MYPU_1720, MYPU_1730.
* Glutaminyl-tRNA <=> L-Glutamyl-tRNA(Gln). Glutaminyl-tRNA + L-Glutamate + Orthophosphate + ADP <=> L-Glutamyl-tRNA(Gln) + L-Glutamine + ATP + H2O (R03905, EC 6.3.5.7). Catalysed by aspartyl-tRNA(Asn)/glutamyl-tRNA(Gln) amidotransferase subunit A: MYPU_2000; aspartyl-tRNA(Asn)/glutamyl-tRNA(Gln) amidotransferase subunit B: MYPU_2010.
* 2',3'-Cyclic CMP <=> 3'-CMP. 2',3'-Cyclic CMP + H2O <=> 3'-CMP (R03929, EC 3.1.4.16). Catalysed by 2',3'-cyclic-nucleotide 2'-phosphodiesterase: MYPU_6710.
* L-Selenomethionine <=> Selenomethionyl-tRNA(Met). ATP + L-Selenomethionine + tRNA(Met) <=> AMP + Diphosphate + Selenomethionyl-tRNA(Met) (R04773, EC 6.1.1.10). Catalysed by methionyl-tRNA synthetase: MYPU_4900.
* 2',3'-Cyclic GMP <=> Guanosine 3'-phosphate. 2',3'-Cyclic GMP + H2O <=> Guanosine 3'-phosphate (R05135, EC 3.1.4.16). Catalysed by 2',3'-cyclic-nucleotide 2'-phosphodiesterase: MYPU_6710.
* (R)-Lipoate <=> Lipoyl-AMP. ATP + (R)-Lipoate <=> Diphosphate + Lipoyl-AMP (R07770, EC 6.3.1.20). Catalysed by lipoate---protein ligase: MYPU_0320, MYPU_4430.
* (R)-Lipoate <=> Enzyme N6-(lipoyl)lysine. ATP + (R)-Lipoate + [Lipoyl-carrier protein]-L-lysine <=> Protein N6-(lipoyl)lysine + AMP + Diphosphate (R11143, EC 6.3.1.20). Catalysed by lipoate---protein ligase: MYPU_0320, MYPU_4430.
* Isomaltose <=> D-Glucose. Isomaltose + H2O <=> alpha-D-Glucose + D-Glucose (R01718, EC 3.2.1.10). Catalysed by oligo-1,6-glucosidase: MYPU_1030, MYPU_6330.
* Acyl-[acyl-carrier protein] <=> Acyl phosphate. Acyl-[acyl-carrier protein] + Orthophosphate <=> Acyl phosphate + Acyl-carrier protein (R12240, EC 2.3.1.274). Catalysed by phosphate acyltransferase: MYPU_1620.
* (R)-Lipoate <=> Lipoylprotein. ATP + (R)-Lipoate + Glycine cleavage system H <=> Lipoylprotein + AMP + Diphosphate (R12433, EC 6.3.1.20). Catalysed by lipoate---protein ligase: MYPU_0320, MYPU_4430.
* Dihydrolipoate <=> Dihydrolipoyl-AMP. ATP + Dihydrolipoate <=> Dihydrolipoyl-AMP + Diphosphate (R12434). Catalysed by lipoate---protein ligase: MYPU_0320, MYPU_4430.

## Other genes on the map
* MYPU_2720: ATP SYNTHASE A CHAIN [K02108]
* MYPU_2700: ATP SYNTHASE B CHAIN [K02109]
* MYPU_2710: ATP SYNTHASE C CHAIN [K02110]
* MYPU_2350: ATP SYNTHASE ALPHA CHAIN [K02111; EC 7.1.2.2, 7.2.2.1]
* MYPU_2680: ATP SYNTHASE ALPHA CHAIN [K02111; EC 7.1.2.2, 7.2.2.1]
* MYPU_4490: ATP SYNTHASE ALPHA CHAIN [K02111; EC 7.1.2.2, 7.2.2.1]
* MYPU_7000: ATP SYNTHASE ALPHA CHAIN [K02111; EC 7.1.2.2, 7.2.2.1]
* MYPU_2360: ATP SYNTHASE BETA CHAIN [K02112; EC 7.1.2.2, 7.2.2.1]
* MYPU_2660: ATP SYNTHASE BETA CHAIN [K02112; EC 7.1.2.2, 7.2.2.1]
* MYPU_4500: ATP SYNTHASE BETA CHAIN [K02112; EC 7.1.2.2, 7.2.2.1]
* MYPU_6990: ATP SYNTHASE BETA CHAIN [K02112; EC 7.1.2.2, 7.2.2.1]
* MYPU_2690: ATP SYNTHASE DELTA CHAIN [K02113]
* MYPU_2650: ATP SYNTHASE EPSILON CHAIN [K02114]
* MYPU_2670: ATP SYNTHASE GAMMA CHAIN [K02115]
* MYPU_3620: GLUCOSAMINE-6-PHOSPHATE ISOMERASE (GLUCOSAMINE-6-PHOSPHATE DEAMINASE) (GNPDA) (GLCN6P DEAMINASE)glucosamine [K02564; EC 3.5.99.6]

This pathway is Metabolic pathways - Mycoplasmopsis pulmonis.
KEGG pathway mpu01100
Class: Pathway map

## Modules complete in this genome
* Glycolysis, core module involving three-carbon compounds (M00002)
* PRPP biosynthesis, ribose-5P => PRPP (M00005)
* Glycolysis (Embden-Meyerhof pathway), glucose => pyruvate (M00001)
* F-type ATPase, prokaryotes and chloroplasts (M00157)
* Phosphate acetyltransferase-acetate kinase pathway, acetyl-CoA => acetate (M00579)
* Pyruvate oxidation, pyruvate => acetyl-CoA (M00307)
